EMBL GEMs Bifidobacterium scardovii JCM 12489 DSM 13734: Mannan Metabolism
Organism: Bifidobacterium scardovii JCM 12489 DSM 13734
3 reactions and 1 gene.
The model file names no subsystems; reactions are grouped by the subsystem or pathway that their identifiers have in BiGG, VMH, KEGG or MetaCyc, so a group may be only a fragment of its pathway.

- H2O + Mannotetraose -> D-Mannose + Mannotriose (beta-1,4) in the cytosol. Mannase, encoded by BBSC_RS00765.
- H2O + Mannotriose (beta-1,4) -> D-Mannose + Mannobiose (beta-1,4) in the cytosol. Mannase, encoded by BBSC_RS00765.
- H2O + Mannobiose (beta-1,4) -> 2 D-Mannose in the cytosol. Mannase, encoded by BBSC_RS00765.